One subsystem of AGORA2 Acinetobacter baumannii NIPH 2061, a genome-scale metabolic model of Acinetobacter baumannii NIPH 2061, version 2.01: 13 reactions and 13 genes.

1. 3,4-Dihydroxy-2-butanone-4-phosphate synthase, EC 4.1.99.12
   D-ribulose 5-phosphate(2-) -> 3,4-dihydroxy-2-butanone 4-phosphate + Formate + H+  (cytosol)
   Genes: 1217645.3."3592_6.peg or 1217645.3.790_6".peg
   MetaNetX MNXR26412

2. riboflavin synthase, EC 2.5.1.9
   4-(1-D-Ribitylamino)-5-aminouracil + 3,4-dihydroxy-2-butanone 4-phosphate -> 6,7-Dimethyl-8-(1-D-ribityl)lumazine + 2 H2O + phosphate  (cytosol)
   Genes: 1217645.3.3593_8.peg
   MetaNetX MNXR82301

3. riboflavin synthase, EC 2.5.1.9
   2 6,7-Dimethyl-8-(1-D-ribityl)lumazine -> 4-(1-D-Ribitylamino)-5-aminouracil + Riboflavin  (cytosol)
   Genes: 1217645.3.247_10.peg
   MetaNetX MNXR84099

4. Riboflavin Kinase, EC 2.7.1.26
   ATP + Riboflavin -> ADP + FMN + H+  (cytosol)
   Genes: 1217645.3.47_17_19.peg
   KEGG R00549; MetaNetX MNXR103429

5. FMN Adenylyltransferase, EC 2.7.7.2
   ATP + FMN + H+ -> FAD + Diphosphate  (cytosol)
   Genes: 1217645.3.47_17_19.peg
   Rhea 17240; KEGG R00161; MetaNetX MNXR95501

6. FMN reductase, EC 1.5.1.29
   FMN + H+ + NADH -> Reduced FMN + NAD+  (cytosol)
   Genes: F977_RS22065
   MetaNetX MNXR69003

7. diaminohydroxyphosphoribosylaminopryrimidine deaminase (25drapp), EC 3.5.4.26
   2,5-Diamino-6-(ribosylamino)-4-(3H)-pyrimidinone 5-phosphate + H2O + H+ -> 5-Amino-6-(5-phosphoribosylamino)uracil + Ammonium  (cytosol)
   Genes: 1217645.3.245_2_5.peg

8. 5-amino-6-(5-phosphoribosylamino)uracil reductase, EC 1.1.1.193
   5-Amino-6-(5-phosphoribosylamino)uracil + H+ + NADPH -> 5-Amino-6-(5-phosphoribitylamino)uracil + NADP+  (cytosol)
   Genes: 1217645.3.245_2_5.peg
   MetaNetX MNXR745

9. pyrimidine phosphatase, EC 3.1.3.-
   5-Amino-6-(5-phosphoribitylamino)uracil + H2O -> 4-(1-D-Ribitylamino)-5-aminouracil + phosphate  (cytosol)
   MetaNetX MNXR4352

10. GTP cyclohydrolase II, EC 3.5.4.25
   GTP + 3 H2O -> 2,5-Diamino-6-hydroxy-4-(5-phosphoribosylamino)-pyrimidine + Formate + 2 H+ + Diphosphate  (cytosol)
   Genes: 1217645.3."3309.peg or 1217645.3.3592_6".peg
   MetaNetX MNXR2835

11. diaminohydroxyphosphoribosylaminopyrimidine deaminase, EC 3.5.4.26
   2,5-Diamino-6-hydroxy-4-(5-phosphoribosylamino)-pyrimidine + H2O + H+ -> 5-Amino-6-(5-phosphoribosylamino)uracil + Ammonium  (cytosol)
   Genes: F977_RS05940 and F977_RS05940
   MetaNetX MNXR82287

12. GTP diphosphokinase, EC 2.7.6.5
   ATP + GTP -> AMP + Guanosine 3-diphosphate 5-triphosphate + H+  (cytosol)
   Genes: F977_RS07675 or F977_RS21405
   MetaNetX MNXR69192

13. 5-Nucleotidase (dTMP), EC 3.1.3.35, 3.1.3.5, 3.1.3.89
   H2O + NMN -> phosphate + N-Ribosylnicotinamide  (cytosol)
   Genes: F977_RS14135
   MetaNetX MNXR15016

Genes: 1217645.3.245_2_5.peg, 1217645.3."3592_6.peg, 1217645.3.790_6".peg, F977_RS05940, 1217645.3.47_17_19.peg, F977_RS22065, 1217645.3."3309.peg, 1217645.3.3592_6".peg, F977_RS07675, F977_RS21405, F977_RS14135, 1217645.3.3593_8.peg, 1217645.3.247_10.peg

Subsystem: Vitamin B2 metabolism